One subsystem of akk_GCF_018847015.1 (Zhangjyfree/fast-mic-manuscript), a genome-scale metabolic model of an organism or community that the file does not name: 4 reactions and 1 gene.

reaction | equation | compartment | EC | gene rule | PMID
L-Glutamine amidohydrolase | H2O + L-Glutamine → NH3 + L-Glutamate | cytosol | 3.5.1.38, 3.5.1.2 | NZ_CP072018_1_1950 | -
L-Asparagine amidohydrolase | H2O + L-Asparagine → NH3 + L-Aspartate | cytosol | 3.5.1.38, 3.5.1.2 | NZ_CP072018_1_1950 | -
L-Aspartate ammonia-lyase | L-Aspartate → NH3 + Fumarate | cytosol | 3.5.1.38, 3.5.1.2 | NZ_CP072018_1_1950 | -
D-Glutamine amidohydrolase | H2O + D-Glutamine → NH3 + D-Glutamate | cytosol | 3.5.1.38, 3.5.1.2 | NZ_CP072018_1_1950 | -

Subsystem: L-glutamine degradation I